glycogen degradation I in an organism or community that the file does not name
Subsystem of GCA_900475675.1 (dienerlab/2026_strain_course), a genome-scale metabolic model of an organism or community that the file does not name. It holds 58 reactions and 9 genes.

- H2O + Sucrose -> D-Glucose + D-Fructose in the cytosol. sucrose glucohydrolase (EC 3.2.1.26, 3.2.1.48), encoded by LS483403_1_1381 or LS483403_1_1458 or LS483403_1_150 or LS483403_1_185.
- D-Glucose + ATP -> H+ + ADP + D-glucose-6-phosphate in the cytosol. ATP:D-glucose 6-phosphotransferase (EC 2.7.1.1, 2.7.1.2), encoded by LS483403_1_431.
- Glucose-1-phosphate <-> D-glucose-6-phosphate in the cytosol. alpha-D-Glucose 1-phosphate 1,6-phosphomutase (EC 5.4.2.2), encoded by LS483403_1_834.
- D-Glucose + ITP -> H+ + D-glucose-6-phosphate + IDP in the cytosol. ITP:D-glucose 6-phosphotransferase (EC 2.7.1.1, 2.7.1.2), encoded by LS483403_1_431.
- D-Glucose + dATP -> H+ + D-glucose-6-phosphate + dADP in the cytosol. dATP:D-glucose 6-phosphotransferase (EC 2.7.1.1, 2.7.1.2), encoded by LS483403_1_431.
- Maltose + Amylotriose <-> D-Glucose + Maltotetraose in the cytosol. Amylomaltase (maltotriose) (EC 2.4.1.25), encoded by LS483403_1_1081.
- Maltose + Maltotetraose <-> D-Glucose + Maltopentaose in the cytosol. Amylomaltase (maltotetraose) (EC 2.4.1.25), encoded by LS483403_1_1081.
- Maltose + Maltopentaose <-> D-Glucose + Maltohexaose in the cytosol. Amylomaltase (maltopentaose) (EC 2.4.1.25), encoded by LS483403_1_1081.
- Maltose + Maltohexaose <-> D-Glucose + Maltoheptaose in the cytosol. Amylomaltase (maltohexaose) (EC 2.4.1.25), encoded by LS483403_1_1081.
- ATP + D-Fructose -> H+ + ADP + D-fructose-6-phosphate in the cytosol. ATP:D-fructose 6-phosphotransferase (EC 2.7.1.1, 2.7.1.2), encoded by LS483403_1_431.
- ITP + D-Fructose -> H+ + IDP + D-fructose-6-phosphate in the cytosol. ITP:D-fructose 6-phosphotransferase (EC 2.7.1.1, 2.7.1.2), encoded by LS483403_1_431.
- D-Fructose + dATP -> H+ + D-fructose-6-phosphate + dADP in the cytosol. dATP:D-fructose 6-phosphotransferase (EC 2.7.1.1, 2.7.1.2), encoded by LS483403_1_431.
- ATP + D-Fructose -> H+ + ADP + 6-O-phosphonato-beta-D-fructofuranose in the cytosol. ATP:D-fructose 6-phosphotransferase (EC 2.7.1.1, 2.7.1.2), encoded by LS483403_1_431.
- ITP + D-Fructose -> H+ + IDP + 6-O-phosphonato-beta-D-fructofuranose in the cytosol. ITP:D-fructose 6-phosphotransferase (EC 2.7.1.1, 2.7.1.2), encoded by LS483403_1_431.
- D-Fructose + dATP -> H+ + dADP + 6-O-phosphonato-beta-D-fructofuranose in the cytosol. dATP:D-fructose 6-phosphotransferase (EC 2.7.1.1, 2.7.1.2), encoded by LS483403_1_431.
- Ribose 1-phosphate <-> ribose-5-phosphate in the cytosol. D-Ribose 1,5-phosphomutase (EC 5.4.2.7), encoded by LS483403_1_657 or LS483403_1_834.
- ATP + D-Mannose -> H+ + ADP + D-mannose-6-phosphate in the cytosol. ATP:D-mannose 6-phosphotransferase (EC 2.7.1.1, 2.7.1.2), encoded by LS483403_1_431.
- ITP + D-Mannose -> H+ + IDP + D-mannose-6-phosphate in the cytosol. ITP:D-mannose 6-phosphotransferase (EC 2.7.1.1, 2.7.1.2), encoded by LS483403_1_431.
- dATP + D-Mannose -> H+ + D-mannose-6-phosphate + dADP in the cytosol. dATP:D-mannose 6-phosphotransferase (EC 2.7.1.1, 2.7.1.2), encoded by LS483403_1_431.
- ATP + GLUM -> H+ + ADP + D-Glucosamine phosphate in the cytosol. ATP:D-glucosamine 6-phosphotransferase (EC 2.7.1.1, 2.7.1.2), encoded by LS483403_1_431.
- ITP + GLUM -> H+ + IDP + D-Glucosamine phosphate in the cytosol. ITP:D-glucosamine 6-phosphotransferase (EC 2.7.1.1, 2.7.1.2), encoded by LS483403_1_431.
- dATP + GLUM -> H+ + D-Glucosamine phosphate + dADP in the cytosol. dATP:D-glucosamine 6-phosphotransferase (EC 2.7.1.1, 2.7.1.2), encoded by LS483403_1_431.
- ATP + D-Hexose -> ADP + D-Hexose 6-phosphate in the cytosol. ATP:D-hexose 6-phosphotransferase (EC 2.7.1.1, 2.7.1.2), encoded by LS483403_1_431.
- ITP + D-Hexose -> IDP + D-Hexose 6-phosphate in the cytosol. ITP:D-hexose 6-phosphotransferase (EC 2.7.1.1, 2.7.1.2), encoded by LS483403_1_431.
- dATP + D-Hexose -> dADP + D-Hexose 6-phosphate in the cytosol. dATP:D-hexose 6-phosphotransferase (EC 2.7.1.1, 2.7.1.2), encoded by LS483403_1_431.
- ATP + Sorbitol -> H+ + ADP + Sorbitol 6-phosphate in the cytosol. ATP:D-hexose 6-phosphotransferase (EC 2.7.1.1, 2.7.1.2), encoded by LS483403_1_431.
- ITP + Sorbitol -> H+ + IDP + Sorbitol 6-phosphate in the cytosol. ITP:D-hexose 6-phosphotransferase (EC 2.7.1.1, 2.7.1.2), encoded by LS483403_1_431.
- dATP + Sorbitol -> H+ + dADP + Sorbitol 6-phosphate in the cytosol. dATP:D-hexose 6-phosphotransferase (EC 2.7.1.1, 2.7.1.2), encoded by LS483403_1_431.
- alpha-D-Hexose 1-phosphate <-> alpha-D-Hexose 6-phosphate in the cytosol. alpha-D-Hexose 1-phosphate 1,6-phosphomutase (EC 5.4.2.2), encoded by LS483403_1_834.
- H2O + Amylotriose -> Maltose + D-Glucose in the cytosol. Maltodextrin glucosidase (maltotriose) (EC 3.2.1.20), encoded by LS483403_1_185.
- H2O + Maltose -> 2 D-Glucose in the cytosol. maltose glucohydrolase (EC 3.2.1.20), encoded by LS483403_1_185.
- Phosphate + Starch -> Glucose-1-phosphate + Amylose in the cytosol. 1,4-alpha-D-Glucan:orthophosphate alpha-D-glucosyltransferase (EC 2.4.1.1), encoded by LS483403_1_1080.
- Phosphate + branching glycogen <-> Glucose-1-phosphate + glycogen(n-1)branch in the cytosol. glycogen phosphorylase (EC 2.4.1.1), encoded by LS483403_1_1080.
- Glucose-1-phosphate <-> beta-D-Glucose 6-phosphate in the cytosol. alpha-D-glucose 1,6-phosphomutase (EC 5.4.2.2), encoded by LS483403_1_834.
- 5 H2O + Dextrin -> 6 D-Glucose in the cytosol. Maltodextrin glucosidase (dextrin) (EC 3.2.1.20), encoded by LS483403_1_185.
- H2O + alpha-Maltose -> 2 ALPHA-D-GLUCOSE in the cytosol. maltose glucohydrolase (EC 3.2.1.20), encoded by LS483403_1_185.
- ITP + ALPHA-D-GLUCOSE -> H+ + IDP + 6-O-phosphonato-alpha-D-glucopyranose in the cytosol. ITP:D-glucose 6-phosphotransferase (EC 2.7.1.1, 2.7.1.2), encoded by LS483403_1_431.
- dATP + ALPHA-D-GLUCOSE -> H+ + dADP + 6-O-phosphonato-alpha-D-glucopyranose in the cytosol. dATP:D-glucose 6-phosphotransferase (EC 2.7.1.1, 2.7.1.2), encoded by LS483403_1_431.
- ATP + ALPHA-D-GLUCOSE -> H+ + ADP + 6-O-phosphonato-alpha-D-glucopyranose in the cytosol. ATP:alpha-D-glucose 6-phosphotransferase (EC 2.7.1.1, 2.7.1.2), encoded by LS483403_1_431.
- H2O + beta-Maltose -> 2 ALPHA-D-GLUCOSE in the cytosol. maltose glucohydrolase (EC 3.2.1.20), encoded by LS483403_1_185.
- H2O + Sucrose -> beta-D-Glucose + D-Fructose in the cytosol. sucrose glucohydrolase (EC 3.2.1.20), encoded by LS483403_1_185.
- beta-D-Glucose + ATP -> H+ + ADP + beta-D-Glucose 6-phosphate in the cytosol. ATP:beta-D-glucose 6-phosphotransferase (EC 2.7.1.1, 2.7.1.2), encoded by LS483403_1_431.
- beta-D-Glucose + ITP -> H+ + IDP + beta-D-Glucose 6-phosphate in the cytosol. ITP:D-glucose 6-phosphotransferase (EC 2.7.1.1, 2.7.1.2), encoded by LS483403_1_431.
- beta-D-Glucose + dATP -> H+ + dADP + beta-D-Glucose 6-phosphate in the cytosol. dATP:D-glucose 6-phosphotransferase (EC 2.7.1.1, 2.7.1.2), encoded by LS483403_1_431.
- H2O + Sucrose -> D-Fructose + ALPHA-D-GLUCOSE in the cytosol. sucrose glucohydrolase (EC 3.2.1.20), encoded by LS483403_1_185.
- Ribose 1-phosphate <-> alpha-D-Ribose 5-phosphate in the cytosol. D-Ribose 1,5-phosphomutase (EC 5.4.2.7), encoded by LS483403_1_657 or LS483403_1_834.
- ATP + ALPHA-D-MANNOSE -> H+ + ADP + D-mannose-6-phosphate in the cytosol. ATP:D-mannose 6-phosphotransferase (EC 2.7.1.1, 2.7.1.2), encoded by LS483403_1_431.
- ATP + beta-D-Mannose -> H+ + ADP + D-mannose-6-phosphate in the cytosol. ATP:D-mannose 6-phosphotransferase (EC 2.7.1.1, 2.7.1.2), encoded by LS483403_1_431.
- ITP + ALPHA-D-MANNOSE -> H+ + IDP + D-mannose-6-phosphate in the cytosol. ITP:D-mannose 6-phosphotransferase (EC 2.7.1.1, 2.7.1.2), encoded by LS483403_1_431.
- ITP + beta-D-Mannose -> H+ + IDP + D-mannose-6-phosphate in the cytosol. ITP:D-mannose 6-phosphotransferase (EC 2.7.1.1, 2.7.1.2), encoded by LS483403_1_431.
- dATP + ALPHA-D-MANNOSE -> H+ + D-mannose-6-phosphate + dADP in the cytosol. dATP:D-mannose 6-phosphotransferase (EC 2.7.1.1, 2.7.1.2), encoded by LS483403_1_431.
- dATP + beta-D-Mannose -> H+ + D-mannose-6-phosphate + dADP in the cytosol. dATP:D-mannose 6-phosphotransferase (EC 2.7.1.1, 2.7.1.2), encoded by LS483403_1_431.
- ATP + beta-D-Glucosamine -> H+ + ADP + D-Glucosamine phosphate in the cytosol. ATP:D-glucosamine 6-phosphotransferase (EC 2.7.1.1, 2.7.1.2), encoded by LS483403_1_431.
- ITP + beta-D-Glucosamine -> H+ + IDP + D-Glucosamine phosphate in the cytosol. ITP:D-glucosamine 6-phosphotransferase (EC 2.7.1.1, 2.7.1.2), encoded by LS483403_1_431.
- dATP + beta-D-Glucosamine -> H+ + D-Glucosamine phosphate + dADP in the cytosol. dATP:D-glucosamine 6-phosphotransferase (EC 2.7.1.1, 2.7.1.2), encoded by LS483403_1_431.
- ATP + FRUCTOSE -> H+ + ADP + 6-O-phosphonato-beta-D-fructofuranose in the cytosol. ATP:D-fructose 6-phosphotransferase (EC 2.7.1.1, 2.7.1.2), encoded by LS483403_1_431.
- Phosphate + Dextrin -> Glucose-1-phosphate + Amylose in the cytosol. R06185 (EC 2.4.1.1), encoded by LS483403_1_1080.
- 3 H2O + Maltodextrin -> 4 D-Glucose in the cytosol. maltodextrin glucosidase (EC 3.2.1.20), encoded by LS483403_1_185.